One subsystem of 1723384.0 (lanl/friendlyNets), a genome-scale metabolic model of Fenollaria timonensis: 7 reactions and 7 genes.
The model file names no subsystems; reactions are grouped by the subsystem or pathway that their identifiers have in BiGG, VMH, KEGG or MetaCyc, so a group may be only a fragment of its pathway.

- ATP + Pyruvate -> ADP + Phosphoenolpyruvate + H+ in the cytosol. ATP:pyruvate 2-O-phosphotransferase (EC 2.7.1.40), encoded by WP_058260257.1.
- 2-Phospho-D-glycerate <-> H2O + Phosphoenolpyruvate in the cytosol. 2-phospho-D-glycerate hydro-lyase (phosphoenolpyruvate-forming) (EC 4.2.1.11), encoded by WP_058260151.1.
- Glyceraldehyde3-phosphate + NAD + Phosphate <-> 1,3-Bisphospho-D-glycerate + NADH + H+ in the cytosol. D-Glyceraldehyde-3-phosphate:NAD+ oxidoreductase(phosphorylating) (EC 1.2.1.12, 1.2.1.59), encoded by WP_058260147.1.
- 3-Phosphoglycerate + ATP <-> ADP + 1,3-Bisphospho-D-glycerate in the cytosol. ATP:3-phospho-D-glycerate 1-phosphotransferase (EC 2.7.2.3), encoded by WP_058260148.1.
- beta-D-Glucose 6-phosphate <-> D-fructose-6-phosphate in the cytosol. beta-D-Glucose 6-phosphate ketol-isomerase (EC 5.3.1.9), encoded by WP_058259580.1.
- Glyceraldehyde3-phosphate <-> Glycerone-phosphate in the cytosol. D-glyceraldehyde-3-phosphate aldose-ketose-isomerase (EC 5.3.1.1), encoded by WP_058260149.1.
- 2-Phospho-D-glycerate <-> 3-Phosphoglycerate in the cytosol. 2-Phospho-D-glycerate 2,3-phosphomutase (EC 5.4.2.1, 5.4.2.11, 5.4.2.12), encoded by WP_058260150.1.

Genes: WP_058260257.1, WP_058260147.1, WP_058259580.1, WP_058260149.1, WP_058260148.1, WP_058260150.1, WP_058260151.1

Subsystem: Glycolysis / Gluconeogenesis